Fatty acid biosynthesis in Chlamydia trachomatis IU888
Subsystem of 1260223.3 (emmamglass/Bacterial_Pathogens_GENRE_Database), a genome-scale metabolic model of Chlamydia trachomatis IU888. It holds 41 reactions and 9 genes.
The model file names no subsystems; reactions are grouped by the subsystem or pathway that their identifiers have in BiGG, VMH, KEGG or MetaCyc, so a group may be only a fragment of its pathway.
Gene identifiers with a prefix, such as ctrd:SOTOND1_00125, appear to be sequence matches in KEGG and can belong to other species.

reaction | equation | compartment | EC | gene rule | PMID
rxn38011_c: ACCOACr | ATP + Acetyl-CoA + H2CO3 => ADP + Phosphate + H+ + Malonyl-CoA | cytosol | 6.4.1.2 | ctrd:SOTOND1_00125 or ctr:CT_293 or ctrd:SOTOND1_00126 or ctrd:SOTOND1_00275 | -
rxn30156_c: FabD | Malonyl-CoA + H+ + ACP <=> Malonyl-acyl-carrierprotein- + CoA | cytosol | 2.3.1.39, 2.3.1.85, 2.3.1.86 | ctrd:SOTOND1_00248 | -
rxn38482_c: 3-oxo-hexanoyl-[acyl-carrier protein] synthase | Butyryl-ACP + Malonyl-acyl-carrierprotein- <=> CO2 + 3-Oxohexanoyl-[acp] + ACP | cytosol | 2.3.1.179, 2.3.1.180, 2.3.1.41 | ctr:CT_770 | -
rxn38484_c: 3-Hydroxyhexanoyl-[Acyl-Carrier Protein] Reductase | NADP + D-3-Hydroxyhexanoyl-[acp] <=> 3-Oxohexanoyl-[acp] + NADPH | cytosol | 1.1.1.100, 2.3.1.85, 2.3.1.86 | ctrd:SOTOND1_00247 | -
rxn31276_c: 3-oxoacyl-[acyl-carrier-protein] synthase | Myristoyl-ACP + Malonyl-acyl-carrierprotein- <=> CO2 + 3-oxohexadecanoyl-acp + ACP | cytosol | 2.3.1.179, 2.3.1.180, 2.3.1.41 | ctr:CT_770 | -
rxn31257_c: (3R)-3-Hydroxypalmitoyl-[acyl-carrier-protein]:NADP+ oxidoreductase | NADP + 2 H+ + R-3-hydroxypalmitoyl-acyl-carrierprotein- <=> 3-oxohexadecanoyl-acp + NADPH | cytosol | 1.1.1.100, 2.3.1.85, 2.3.1.86 | ctrd:SOTOND1_00247 | -
rxn38486_c: 3-oxo-decanoyl-[acyl-carrier protein] synthase | Octanoyl-ACP + Malonyl-acyl-carrierprotein- <=> CO2 + 3-oxodecanoyl-acp + ACP | cytosol | 2.3.1.179, 2.3.1.180, 2.3.1.41 | ctr:CT_770 | -
rxn31255_c: (3R)-3-Hydroxydecanoyl-[acyl-carrier-protein]:NADP+ oxidoreductase | NADP + (R)-3-Hydroxydecanoyl-[acyl-carrier protein] <=> 3-oxodecanoyl-acp + NADPH + H+ | cytosol | 1.1.1.100, 2.3.1.85, 2.3.1.86 | ctrd:SOTOND1_00247 | -
rxn38490_c: Beta-Ketoacyl-Acp Synthetase | Dodecanoyl-ACP + Malonyl-acyl-carrierprotein- <=> CO2 + 3-oxotetradecanoyl-acp + ACP | cytosol | 2.3.1.179, 2.3.1.180, 2.3.1.41 | ctr:CT_770 | -
rxn38492_c: 3-Oxo-Meristoyl-[Acyl-Carrier Protein] Reductase | NADP + HMA <=> 3-oxotetradecanoyl-acp + NADPH | cytosol | 1.1.1.100, 2.3.1.85, 2.3.1.86 | ctrd:SOTOND1_00247 | -
rxn38485_c: 3-oxo-octanoyl-[acyl-carrier protein] synthase | H+ + Hexanoyl-ACP + Malonyl-acyl-carrierprotein- <=> CO2 + 3-oxooctanoyl-acp + ACP | cytosol | 2.3.1.179, 2.3.1.180, 2.3.1.41 | ctr:CT_770 | -
rxn31256_c: (3R)-3-Hydroxyoctanoyl-[acyl-carrier-protein]:NADP+ oxidoreductase | NADP + (R)-3-Hydroxyoctanoyl-[acyl-carrier protein] <=> 3-oxooctanoyl-acp + NADPH + H+ | cytosol | 1.1.1.100, 2.3.1.85, 2.3.1.86 | ctrd:SOTOND1_00247 | -
rxn37965_c: Acetoacetyl-[Acyl-Carrier Protein] Synthase | Acetyl-ACP + Malonyl-acyl-carrierprotein- <=> CO2 + Acetoacetyl-ACP + ACP | cytosol | 2.3.1.179, 2.3.1.180, 2.3.1.41 | ctr:CT_770 | -
rxn31254_c: (3R)-3-Hydroxybutanoyl-[acyl-carrier protein]:NADP+ oxidoreductase | NADP + (R)-3-Hydroxybutanoyl-[acyl-carrier protein] <=> Acetoacetyl-ACP + NADPH | cytosol | 1.1.1.100, 2.3.1.85, 2.3.1.86 | ctrd:SOTOND1_00247 | -
rxn38487_c: 3-oxo-dodecanoyl-[acyl-carrier protein] synthase | Decanoyl-ACP + Malonyl-acyl-carrierprotein- <=> CO2 + 3-oxododecanoyl-acp + ACP | cytosol | 2.3.1.179, 2.3.1.180, 2.3.1.41 | ctr:CT_770 | -
rxn38489_c: 3-Oxo-Dodecanoyl-[Acyl-Carrier Protein] Reductase | NADP + D-3-Hydroxydodecanoyl-[acp] <=> 3-oxododecanoyl-acp + NADPH | cytosol | 1.1.1.100, 2.3.1.85, 2.3.1.86 | ctrd:SOTOND1_00247 | -
rxn30096_c: 3-Oxoacyl-[Acyl-Carrier-Protein] Synthase Homolog | H+ + hexadecanoyl-acp + Malonyl-acyl-carrierprotein- <=> CO2 + ACP + 3-Oxostearoyl-[acp] | cytosol | 2.3.1.-, 2.3.1.179, 2.3.1.41 | ctr:CT_770 | -
rxn30175_c: 3-oxoacyl-[acyl-carrier-protein] reductase | 3-Oxostearoyl-[acp] + NADPH + H+ <=> NADP + 3-Hydroxystearoyl-[acp] | cytosol | 1.1.1.100 | ctrd:SOTOND1_00247 | -
rxn30140_c: 3-Hydroxyacyl-Thioester Dehydratase | 3-Hydroxystearoyl-[acp] <=> (2E)-Octadecenoyl-[acp] + H2O | cytosol | 4.2.1.- | ctr:CT_532 | -
rxn25720_c: Trans-Octadec-2-Enoyl-[Acyl-Carrier-Protein] Reductase | Stearoyl-[acyl-carrier protein] + NAD <=> NADH + H+ + (2E)-Octadecenoyl-[acp] | cytosol | 1.3.1.-, 1.3.1.9 | ctrp:L11322_00105 | -
rxn31323_c: Fatty-Acid Synthase | (R)-3-Hydroxyoctanoyl-[acyl-carrier protein] <=> (2E)-Octenoyl-[acp] + H2O | cytosol | 2.3.1.85, 2.3.1.86, 4.2.1.58 | ctr:CT_532 | -
rxn34718_c: Enoyl-[Acyl-Carrier-Protein] Reductase (Nadph) (N-C8:0) | NADPH + H+ + (2E)-Octenoyl-[acp] <=> NADP + Octanoyl-ACP | cytosol | 1.3.1.10, 1.3.1.39, 2.3.1.85 | ctrp:L11322_00105 | -
rxn25746_c: Trans Oct-2-Enoyl-[Acp] Reductase | NAD + Octanoyl-ACP <=> NADH + H+ + (2E)-Octenoyl-[acp] | cytosol | 1.3.1.9, 2.3.1.86 | ctrp:L11322_00105 | -
rxn31322_c: Fatty-Acid Synthase | D-3-Hydroxyhexanoyl-[acp] <=> (2E)-Hexenoyl-[acp] + H2O | cytosol | 2.3.1.85, 2.3.1.86, 4.2.1.58 | ctr:CT_532 | -
rxn34717_c: Enoyl-[Acyl-Carrier-Protein] Reductase (Nadph) (N-C6:0) | NADPH + H+ + (2E)-Hexenoyl-[acp] <=> Hexanoyl-ACP + NADP | cytosol | 1.3.1.10, 1.3.1.39, 2.3.1.85 | ctrp:L11322_00105 | -
rxn25745_c: Trans Hex-2-Enoyl-[Acp]-Reductase | NAD + Hexanoyl-ACP <=> NADH + H+ + (2E)-Hexenoyl-[acp] | cytosol | 1.3.1.9, 2.3.1.86 | ctrp:L11322_00105 | -
rxn31324_c: Fatty-Acid Synthase | (R)-3-Hydroxydecanoyl-[acyl-carrier protein] <=> (2E)-Decenoyl-[acp] + H2O + H+ | cytosol | 2.3.1.85, 2.3.1.86, 4.2.1.58 | ctr:CT_532 | -
rxn31272_c: 2enoyl-acp reductase (c10:0) | Decanoyl-ACP + NAD <=> NADH + 2 H+ + (2E)-Decenoyl-[acp] | cytosol | 1.3.1.9, 2.3.1.86 | ctrp:L11322_00105 | -
rxn34709_c: Enoyl-[Acyl-Carrier-Protein] Reductase (Nadph) (N-C10:0) | NADPH + 2 H+ + (2E)-Decenoyl-[acp] <=> NADP + Decanoyl-ACP | cytosol | 1.3.1.10, 2.3.1.85 | ctrp:L11322_00105 | -
rxn31321_c: Crotonoyl-[Acyl-Carrier-Protein] Hydratase | (R)-3-Hydroxybutanoyl-[acyl-carrier protein] <=> But-2-enoyl-[acyl-carrier protein] + H2O | cytosol | 4.2.1.58 | ctr:CT_532 | -
rxn31253_c: 2enoyl-acp reductase (c4:0) | Butyryl-ACP + NAD <=> NADH + 2 H+ + But-2-enoyl-[acyl-carrier protein] | cytosol | 1.3.1.9, 2.3.1.86 | ctrp:L11322_00105 | -
rxn34716_c: Enoyl-[Acyl-Carrier-Protein] Reductase (Nadph) (N-C4:0) | NADPH + 2 H+ + But-2-enoyl-[acyl-carrier protein] <=> NADP + Butyryl-ACP | cytosol | 1.3.1.10 | ctrp:L11322_00105 | -
rxn31325_c: Fatty-Acid Synthase | D-3-Hydroxydodecanoyl-[acp] <=> (2E)-Dodecenoyl-[acp] + H2O | cytosol | 2.3.1.85, 2.3.1.86, 4.2.1.58 | ctr:CT_532 | -
rxn25749_c: Trans Dodec-2-Enoyl-[Acp] Reductase | NAD + Dodecanoyl-ACP <=> NADH + 2 H+ + (2E)-Dodecenoyl-[acp] | cytosol | 1.3.1.9, 2.3.1.86 | ctrp:L11322_00105 | -
rxn34710_c: Enoyl-[Acyl-Carrier-Protein] Reductase (Nadph) (N-C12:0) | NADPH + 2 H+ + (2E)-Dodecenoyl-[acp] <=> NADP + Dodecanoyl-ACP | cytosol | 1.3.1.10, 1.3.1.39, 2.3.1.85 | ctrp:L11322_00105 | -
rxn31326_c: Fatty-Acid Synthase | HMA <=> (2E)-Tetradecenoyl-[acp] + H2O | cytosol | 2.3.1.85, 2.3.1.86, 4.2.1.59 | ctr:CT_532 | -
rxn31275_c: C-acyltransferase(decarboxylating, oxoacyl- and enoyl-reducing) | Myristoyl-ACP + NAD <=> NADH + 2 H+ + (2E)-Tetradecenoyl-[acp] | cytosol | 1.3.1.9, 2.3.1.86 | ctrp:L11322_00105 | -
rxn30116_c: C-acyltransferase(decarboxylating, oxoacyl- and enoyl-reducing and | NADP + Myristoyl-ACP <=> NADPH + 2 H+ + (2E)-Tetradecenoyl-[acp] | cytosol | 1.3.1.10, 2.3.1.85 | ctrp:L11322_00105 | -
rxn31327_c: Fatty-Acid Synthase | R-3-hydroxypalmitoyl-acyl-carrierprotein- + 2 H+ <=> (2E)-Hexadecenoyl-[acp] + H2O | cytosol | 2.3.1.85, 2.3.1.86, 4.2.1.61 | ctr:CT_532 | -
rxn31887_c: Hexadecanoyl-[Acyl-Carrier Protein:Malonyl-Coa | NADPH + H+ + (2E)-Hexadecenoyl-[acp] <=> hexadecanoyl-acp + NADP | cytosol | 1.3.1.10, 2.3.1.85 | ctrp:L11322_00105 | -
rxn31277_c: 2enoyl-acp reductase (c16:0) | NAD + hexadecanoyl-acp <=> NADH + H+ + (2E)-Hexadecenoyl-[acp] | cytosol | 1.3.1.9, 2.3.1.86 | ctrp:L11322_00105 | -